Galactose metabolism in Saccharomyces cerevisiae S288C
Subsystem of Model Exported from COBRA Toolbox (hongzhonglu/yeast_GEM_multi_omics_analysis), a genome-scale metabolic model of Saccharomyces cerevisiae S288C. It holds 5 reactions and 2 genes.

1. UTP-glucose-1-phosphate uridylyltransferase
   D-glucose 1-phosphate + H+ + UTP <=> diphosphate + UDP-D-glucose  (cytoplasm)
   Genes: YHL012W or UGP1
   Note: MetaNetX ID curated (PR #220)

2. ATP:D-tagatose 6-phosphotransferase
   ATP + D-tagatose => ADP + H+ + D-tagatofuranose 6-phosphate  (cytoplasm)

3. D-tagatose 6-phosphate 4-epimerase
   D-tagatofuranose 6-phosphate <=> D-fructose 6-phosphate  (cytoplasm)
   Note: added after the Biolog update (PR #149); D-tagatose_C Source

4. a-galactosidase (stachyose)
   H2O + stachyose => D-galactose + raffinose  (cytoplasm)
   Note: metabolites observed in metabolomics data (PR #156)

5. stachyose synthase
   sucrose + stachyose => 2 raffinose  (cytoplasm)
   Note: metabolites observed in metabolomics data (PR #156)